One subsystem of SRR9220721.asm1 (Gibbons-Lab/2021_microbiome_course_data), a genome-scale metabolic model of an organism or community that the file does not name: 21 reactions and 29 genes.
The model file names no subsystems; reactions are grouped by the subsystem or pathway that their identifiers have in BiGG, VMH, KEGG or MetaCyc, so a group may be only a fragment of its pathway.

- L-Alanine + (S)-Methylmalonate semialdehyde <-> L-3-Amino-isobutanoate + Pyruvate in the cytosol. L 3 aminoisobutyrate transaminase, encoded by k141_38_32.
- 2-Oxobutanoate + H+ + Pyruvate -> (S)-2-Aceto-2-hydroxybutanoate + CO2 in the cytosol. 2-aceto-2-hydroxybutanoate synthase (EC 2.2.1.6), encoded by k141_160_116 or k141_186_193 or k141_186_194 or k141_80_4 or (k141_125_7 and k141_125_8) or (k141_160_116 and k141_186_194) or (k141_186_193 and k141_186_194) or (k141_186_194 and k141_40_23) or (k141_186_194 and k141_80_4) or (k141_80_4 and k141_80_5).
- (S)-2-Aceto-2-hydroxybutanoate + H+ + NADPH <-> (R)-2,3-Dihydroxy-3-methylpentanoate + NADP+ in the cytosol. Ketol-acid reductoisomerase (2-Acetolactate) (EC 1.1.1.86), encoded by k141_80_10.
- (R)-2,3-Dihydroxy-3-methylpentanoate -> (S)-3-Methyl-2-oxopentanoate + H2O in the cytosol. Dihydroxy-acid dehydratase (2,3-dihydroxy-3-methylpentanoate) (EC 4.2.1.9), encoded by k141_149_147 or k141_80_7.
- 2-Oxoglutarate + L-Isoleucine <-> (S)-3-Methyl-2-oxopentanoate + L-Glutamate in the cytosol. Isoleucine transaminase (EC 2.6.1.42), encoded by k141_72_1 or k141_80_6.
- 2-Oxoglutarate + L-Leucine <-> 4-Methyl-2-oxopentanoate + L-Glutamate in the cytosol. Leucine transaminase (EC 2.6.1.42, 2.6.1.6, 2.6.1.67), encoded by k141_72_1 or k141_80_6.
- 4-Methyl-2-oxopentanoate + L-Glutamate -> 2-Oxoglutarate + L-Leucine in the cytosol. Leucine transaminase (irreversible) (EC 2.6.1.42, 2.6.1.6, 2.6.1.67), encoded by k141_195_146 or k141_80_6.
- 2-Oxoglutarate + L-Valine <-> 3-Methyl-2-oxobutanoate + L-Glutamate in the cytosol. Valine transaminase (EC 2.6.1.42, 2.6.1.6), encoded by k141_72_1 or k141_80_6.
- 3-Methyl-2-oxobutanoate + Acetyl-CoA + H2O -> 3-Carboxy-3-hydroxy-4-methylpentanoate + CoA + H+ in the cytosol. 2-isopropylmalate synthase (EC 2.3.3.13), encoded by k141_186_191.
- 2-Isopropylmaleate + H2O <-> 3-Carboxy-3-hydroxy-4-methylpentanoate in the cytosol. 2-isopropylmalate hydratase (EC 4.2.1.33), encoded by k141_186_188 or k141_186_189 or (k141_186_188 and k141_186_189).
- 3-Methyl-2-oxobutanoate + L-Alanine <-> Pyruvate + L-Valine in the cytosol. Valine-pyruvate aminotransferase (EC 2.6.1.66), encoded by k141_42_27.
- H+ + 2 Pyruvate -> (S)-2-Acetolactate + CO2 in the cytosol. Acetolactate synthase (EC 2.2.1.6), encoded by k141_160_116 or k141_186_193 or k141_186_194 or k141_80_4 or k141_80_8 or (k141_125_7 and k141_125_8) or (k141_186_193 and k141_186_194) or (k141_186_194 and k141_40_23) or (k141_186_194 and k141_80_4) or (k141_80_4 and k141_80_5).
- (R)-2,3-Dihydroxy-3-methylbutanoate + NADP+ <-> (S)-2-Acetolactate + H+ + NADPH in the cytosol. Ketol-acid reductoisomerase (2,3-dihydroxy-3-methylbutanoate) (EC 1.1.1.383, 1.1.1.86), encoded by k141_80_10.
- (R)-2,3-Dihydroxy-3-methylbutanoate -> 3-Methyl-2-oxobutanoate + H2O in the cytosol. Dihydroxy-acid dehydratase (2,3-dihydroxy-3-methylbutanoate) (EC 4.2.1.9), encoded by k141_149_147 or k141_80_7.
- 2 methylbutyraldehyde + NADH <-> H+ + Isobutanol + NAD+ in the cytosol. IBHH, encoded by k141_17_20 or k141_42_45.
- 3-Carboxy-2-hydroxy-4-methylpentanoate + NAD+ -> 3-Carboxy-4-methyl-2-oxopentanoate + H+ + NADH in the cytosol. 3-isopropylmalate dehydrogenase (EC 1.1.1.85), encoded by k141_149_201 or k141_186_190 or k141_30_14.
- 3-Carboxy-4-methyl-2-oxopentanoate + H+ -> 4-Methyl-2-oxopentanoate + CO2 in the cytosol. 2-Oxo-4-methyl-3-carboxypentanoate decarboxylation (EC 1.1.1.85), encoded by k141_186_190 or k141_30_14 (can also be spontaneous).
- 3-Carboxy-2-hydroxy-4-methylpentanoate <-> 2-Isopropylmaleate + H2O in the cytosol. 3-isopropylmalate dehydratase (EC 4.2.1.33), encoded by k141_186_188 or k141_186_189 or (k141_186_188 and k141_186_189).
- 3-Methylbutanoic acid + ATP + CoA -> AMP + Isovaleryl-CoA + Diphosphate in the cytosol. Isovaleryl CoA synthetase, encoded by k141_149_297.
- L-Threonine -> 2-Oxobutanoate + Ammonium in the cytosol. L-threonine deaminase (EC 4.3.1.19), encoded by k141_122_104 or k141_149_186 or k141_186_193 or k141_186_194 or k141_202_201 or k141_80_8.
- 2-Oxobutanoate + Hydroxy ethyl Thiamin diphosphate -> (S)-2-Aceto-2-hydroxybutanoate + Thiamine diphosphate in the cytosol. Isoleucine biosynthesi step i, encoded by (k141_125_7 and k141_125_8) or (k141_186_193 and k141_186_194) or (k141_80_4 and k141_80_5).

Subsystem: Valine, leucine, and isoleucine metabolism